Path2Models BMID000000141654: Toluene degradation
Organism: Bacteroides helcogenes (strain ATCC 35417 / DSM 20613 / JCM 6297 / P 36-108)
1 reaction and 1 gene.
The model assigns no subsystems; reactions are grouped by the KEGG pathway of their KEGG reaction, so a group may be only a fragment of its pathway. Arrows are two-way because the pipeline did not curate directions.

1. R05599 (MNXR16220_i), EC 4.2.1.-
   H2O + (E)-2-benzylidenesuccinyl-CoA(5-) ⇌ 2-carboxymethyl-3-hydroxyphenylpropionyl-CoA  (intracellular)
   Genes: MetaCyc_GHID_3040_MONOMER
   KEGG R05599